One subsystem of Arnold2014_fum2_Cold_Loopless_Cyclic_Nmin (HAHerrmann/FluxSamplingCol0Fum2), a genome-scale metabolic model of Arabidopsis thaliana: 3 reactions and 6 genes.

reaction | equation | compartment | EC | gene rule | PMID
PGA dehydrogenase | 3-Phosphoglycerate + Nicotinamide adenine dinucleotide <-> H+, proton + Nicotinamide adenine dinucleotide - reduced + 3-Phosphohydroxypyruvate | chloroplast | 1.1.1.95 | AT3G19480 or EDA9 or PGDH | -
PSer aminotransferase | Glutamate + 3-Phosphohydroxypyruvate -> alpha-Ketoglutarate, 2-Oxoglutarate + O-Phosphoserine | chloroplast | 2.6.1.52 | PSAT or AT2G17630 | -
PSer phosphatase | H2O, water + O-Phosphoserine -> Serine + Orthophosphate | chloroplast | 3.1.3.3 | PSP | -

Subsystem: serine synthesis